Organism: Homo sapiens
Category: Metabolic

Summary:
A triglyceride (TG, triacylglycerol, TAG, or triacylglyceride) is an ester derived from glycerol and three fatty acids. Triglycerides are the main constituents of body fat in humans and other animals, as well as vegetable fat. They are also present in the blood to enable the bidirectional transference of adipose fat and blood glucose from the liver, and are a major component of human skin oils. (Wikipedia) De novo biosynthesis of triglycerides is also known as the phosphatidic acid pathway, and it is mainly associated with the liver and adipose tissue. All membrane-localized enzymes are coloured dark green in the image. First, dihydroxyacetone phosphate (or glycerone phosphate) from glycolysis is used by the cytosolic enzyme glycerol-3-phosphate dehydrogenase [NAD(+)] to synthesize sn-glycerol 3-phosphate. Second, the mitochondrial outer membrane enzyme glycerol-3-phosphate acyltransferase esterifies an acyl-group to the sn-1 position of sn-glycerol 3-phosphate to form 1-acyl-sn-glycerol 3-phosphate (lysophosphatidic acid or LPA). The next three steps are localized to the endoplasmic reticulum membrane. The enzyme 1-acyl-sn-glycerol-3-phosphate acyltransferase converts LPA into phosphatidic acid (1,2-diacyl-sn-glycerol 3-phosphate) by esterifying an acyl-group to the sn-2 position of the glycerol backbone. Next, magnesium-dependent phosphatidate phosphatase catalyzes the conversion of phosphatidic acid into diacylglycerol. Last, the enzyme diacylglycerol O-acyltransferase synthesizes triacylglycerol from diacylglycerol and a fatty acyl-CoA.

Steps:
1. NADH + Dihydroxyacetone phosphate + Hydrogen Ion => NAD + Glycerol 3-phosphate; enzyme: Glycerol-3-phosphate dehydrogenase [NAD(+)], cytoplasmic (GPD1)
2. Docosanoyl-CoA + Glycerol 3-phosphate => Coenzyme A + LPA(22:0/0:0); enzyme: Glycerol-3-phosphate acyltransferase 1, mitochondrial (GPAM)
3. Tetradecanoyl-CoA + LPA(22:0/0:0) => Coenzyme A + PA(22:0/14:0); enzyme: 1-acyl-sn-glycerol-3-phosphate acyltransferase alpha (AGPAT1)
4. Water + PA(22:0/14:0) => DG(22:0/14:0/0:0) + Phosphate; enzyme: Phosphatidate phosphatase LPIN1 (LPIN1)
5. Heptadecanoyl-CoA + DG(22:0/14:0/0:0) => Coenzyme A + TG(22:0/14:0/17:0); enzyme: Diacylglycerol O-acyltransferase 1 (DGAT1)

Linked pathways:
Glycolysis via Dihydroxyacetone phosphate

Proteins:
Glycerol-3-phosphate acyltransferase 1, mitochondrial (GPAM, Q9HCL2); Glycerol-3-phosphate dehydrogenase [NAD(+)], cytoplasmic (GPD1, P21695); 1-acyl-sn-glycerol-3-phosphate acyltransferase alpha (AGPAT1, Q99943); Diacylglycerol O-acyltransferase 1 (DGAT1, O75907); Phosphatidate phosphatase LPIN1 (LPIN1, Q14693)

Metabolites:
Coenzyme A; DG(22:0/14:0/0:0); Dihydroxyacetone phosphate; Docosanoyl-CoA; Glycerol 3-phosphate; Heptadecanoyl-CoA; Hydrogen Ion; LPA(22:0/0:0); NAD; NADH; PA(22:0/14:0); Phosphate; TG(22:0/14:0/17:0); Tetradecanoyl-CoA; Water

References:
PMID 18238778, PMID 21873652, PMID 16214399, PMID 8944226, PMID 24549054, PMID 7772607, PMID 14702039, PMID 17974005

Pathway: De Novo Triacylglycerol Biosynthesis TG(22:0/14:0/17:0) (SMP0026592, PW027467)